Cardiolipin Biosynthesis CL(i-16:0/17:0/18:0/18:0) (SMP0237821, PW239567)

Organism: Homo sapiens
Category: Metabolite Pathway / Metabolic

Description
Cardiolipin (CL) is an important component of the inner mitochondrial membrane where it constitutes about 20% of the total lipid composition. It is essential for the optimal function of numerous enzymes that are involved in mitochondrial energy metabolism (Wikipedia). Cardiolipin biosynthesis occurs mainly in the mitochondria, but there also exists an alternative synthesis route for CDP-diacylglycerol that takes place in the endoplasmic reticulum. This second route may supplement this pathway. All membrane-localized enzymes are coloured dark green in the image. First, dihydroxyacetone phosphate (or glycerone phosphate) from glycolysis is used by the cytosolic enzyme glycerol-3-phosphate dehydrogenase [NAD(+)] to synthesize sn-glycerol 3-phosphate. Second, the mitochondrial outer membrane enzyme glycerol-3-phosphate acyltransferase esterifies an acyl-group to the sn-1 position of sn-glycerol 3-phosphate to form 1-acyl-sn-glycerol 3-phosphate (lysophosphatidic acid or LPA). Third, the enzyme 1-acyl-sn-glycerol-3-phosphate acyltransferase converts LPA into phosphatidic acid (PA or 1,2-diacyl-sn-glycerol 3-phosphate) by esterifying an acyl-group to the sn-2 position of the glycerol backbone. PA is then transferred to the inner mitochondrial membrane to continue cardiolipin synthesis. Fourth, magnesium-dependent phosphatidate cytidylyltransferase catalyzes the conversion of PA into CDP-diacylglycerol. Fifth, CDP-diacylglycerol--glycerol-3-phosphate 3-phosphatidyltransferase synthesizes phosphatidylglycerophosphate (PGP). Sixth, phosphatidylglycerophosphatase and protein-tyrosine phosphatase dephosphorylates PGP to form phosphatidylglycerol (PG). Last, cardiolipin synthase catalyzes the synthesis of cardiolipin by transferring a phosphatidyl group from a second CDP-diacylglycerol to PG. It requires a divalent metal cation cofactor.

Proteins
Glycerol-3-phosphate dehydrogenase [NAD(+)], cytoplasmic (GPD1, P21695); 1-Acyl-sn-glycerol-3-phosphate acyltransferase epsilon (AGPAT5, Q9NUQ2); Phosphatidate cytidylyltransferase 2 (CDS2, O95674); CDP-diacylglycerol--glycerol-3-phosphate 3-phosphatidyltransferase, mitochondrial (PGS1, Q32NB8); Phosphatidylglycerophosphatase and protein-tyrosine phosphatase 1 (PTPMT1, Q8WUK0); Cardiolipin synthase (CRLS1, Q9UJA2); Glycerol-3-phosphate acyltransferase

Genes in the diagram
GPAM

Metabolites
CDP-DG(18:0/18:0); Coenzyme A; Cytidine monophosphate; Cytidine triphosphate; Dihydroxyacetone phosphate; Glycerol 3-phosphate; Heptadecanoyl-CoA; Hydrogen Ion; Isohexadecanoyl-CoA; NAD; NADH; PG(16:0/16:0); Phosphate; Pyrophosphate; Water

Reactions among these elements
1. Dihydroxyacetone phosphate + NADH => Glycerol 3-phosphate + NAD; catalysed by Glycerol-3-phosphate dehydrogenase [NAD(+)], cytoplasmic (GPD1)

References
PMID 16678169, PMID 21173190, PMID 22409430, PMID 18238778, PMID 16460752, PMID 24549054, PMID 7772607, PMID 14702039, PMID 17974005